SRR22360838_bin.1 (ParkinsonLab/Chicken_microbiome): acyl-[acyl-carrier protein] thioesterase pathway
Organism: an organism or community that the file does not name
6 reactions and 1 gene.

- H2O + Dodecanoyl-ACP → H+ + ACP + ddca in the cytosol. Dodecanoyl-[acyl-carrier-protein] hydrolase (EC 3.1.2.21), encoded by k141_14211_6717_4483. KEGG R04014; MetaNetX MNXR108591.
- H2O + Decanoyl-ACP → H+ + ACP + Decanoate in the cytosol. fatty-acyl-ACP hydrolase (EC 3.1.2.14), no gene assigned. KEGG R08158; MetaNetX MNXR111735.
- H2O + Myristoyl-ACP → H+ + ACP + Myristic acid in the cytosol. fatty-acyl-ACP hydrolase (EC 3.1.2.14), no gene assigned. KEGG R08159; MetaNetX MNXR111736.
- H2O + Octanoyl-ACP → H+ + ACP + octanoate in the cytosol. fatty-acyl-ACP hydrolase (EC 3.1.2.14), no gene assigned. KEGG R08157; MetaNetX MNXR111734.
- H2O + Octadecanoyl-ACP → H+ + ACP + ocdca in the cytosol. fatty-acyl-ACP hydrolase (EC 3.1.2.14), no gene assigned.
- H2O + Stearoyl-[acyl-carrier protein] → H+ + ACP + ocdca in the cytosol. RXN-9548 (EC 3.1.2.14), no gene assigned.